Peptide metabolism in Enterococcus faecalis TX0102
Subsystem of AGORA2 Enterococcus faecalis TX0102, a genome-scale metabolic model of Enterococcus faecalis TX0102, version 2.01. It holds 18 reactions and 2 genes.

reaction | equation | compartment | EC | gene rule | PMID
Hydrolysis of L-alanyl-L-aspartate | L-alanyl-L-aspartate + Water <=> L-alanine + L-aspartate | cytosol | 3.4.11.23 | HMPREF9504_RS15035 or HMPREF9504_RS12285 | -
Hydrolysis of L-alanyl-L-glutamine | L-alanyl-L-glutamine + Water <=> L-alanine + L-glutamine | cytosol | 3.4.11.23 | HMPREF9504_RS15035 or HMPREF9504_RS12285 | -
Hydrolysis of L-alanyl-L-glutamate | L-alanyl-L-glutamate + Water <=> L-alanine + L-glutamate | cytosol | 3.4.11.23 | HMPREF9504_RS15035 or HMPREF9504_RS12285 | -
Hydrolysis of L-alanylglycine | L-alanylglycine + Water <=> L-alanine + Glycine | cytosol | 3.4.11.23 | HMPREF9504_RS15035 or HMPREF9504_RS12285 | -
Hydrolysis of L-alanyl-L-histidine | L-alanyl-L-histidine + Water <=> L-alanine + L-histidine | cytosol | 3.4.11.23 | HMPREF9504_RS15035 or HMPREF9504_RS12285 | -
Hydrolysis of L-alanyl-L-leucine | L-alanyl-L-leucine + Water <=> L-alanine + L-leucine | cytosol | 3.4.11.23 | HMPREF9504_RS15035 or HMPREF9504_RS12285 | -
Hydrolysis of L-alanyl-L-threonine | L-alanyl-L-threonine + Water <=> L-alanine + L-threonine | cytosol | 3.4.11.23 | HMPREF9504_RS15035 or HMPREF9504_RS12285 | -
Hydrolysis of L-methionyl-L-alanine | Water + L-methionyl-L-alanine <=> L-alanine + L-methionine | cytosol | 3.4.11.23 | HMPREF9504_RS15035 or HMPREF9504_RS12285 | -
Hydrolysis of Glycyl-L-methionine | Glycyl-L-methionine + Water <=> Glycine + L-methionine | cytosol | 3.4.11.23 | HMPREF9504_RS15035 or HMPREF9504_RS12285 | -
Hydrolysis of Glycyl-L-asparagine | Glycyl-L-asparagine + Water <=> L-asparagine + Glycine | cytosol | 3.4.11.23 | HMPREF9504_RS15035 or HMPREF9504_RS12285 | -
Hydrolysis of Glycyl-L-aspartate | Glycyl-L-aspartate + Water <=> L-aspartate + Glycine | cytosol | 3.4.11.23 | HMPREF9504_RS15035 or HMPREF9504_RS12285 | -
Hydrolysis of Glycyl-L-glutamine | Glycyl-L-glutamine + Water <=> L-glutamine + Glycine | cytosol | 3.4.11.23 | HMPREF9504_RS15035 or HMPREF9504_RS12285 | -
Hydrolysis of Glycyl-L-glutamate | Glycyl-L-glutamate + Water <=> L-glutamate + Glycine | cytosol | 3.4.11.23 | HMPREF9504_RS15035 or HMPREF9504_RS12285 | -
Hydrolysis of Glycylleucine | Glycylleucine + Water <=> Glycine + L-leucine | cytosol | 3.4.11.2 | HMPREF9504_RS15035 or HMPREF9504_RS12285 | -
Hydrolysis of Glycylphenylalanine | Glycylphenylalanine + Water <=> Glycine + L-phenylalanine | cytosol | 3.4.11.2 | HMPREF9504_RS15035 or HMPREF9504_RS12285 | -
Hydrolysis of Prolylglycine | Glycylproline + Water <=> Glycine + L-proline | cytosol | 3.4.13.18 | HMPREF9504_RS15035 or HMPREF9504_RS12285 | -
Hydrolysis of Glycyl-L-tyrosine | Glycyl-L-tyrosine + Water <=> Glycine + L-tyrosine | cytosol | 3.4.11.23 | HMPREF9504_RS15035 or HMPREF9504_RS12285 | -
Gly-Cys aminopeptidase | Gly-Cys + Water => L-cysteine + Glycine | cytosol | - | HMPREF9504_RS15035 or HMPREF9504_RS12285 | -